One subsystem of SRR9222406.asm1 (Gibbons-Lab/2021_microbiome_course_data), a genome-scale metabolic model of an organism or community that the file does not name: 8 reactions and 9 genes.
The model file names no subsystems; reactions are grouped by the subsystem or pathway that their identifiers have in BiGG, VMH, KEGG or MetaCyc, so a group may be only a fragment of its pathway.

reaction | equation | compartment | EC | gene rule | PMID
Adenylate kinase (d form) | DAMP + DATP <=> 2 DADP | cytosol | - | k141_535_20 or k141_852_152 | -
ADPglucose diphosphatase | ADPglucose + H2O => AMP + D-Glucose 1-phosphate + 2 H+ | cytosol | 3.6.1.13, 3.6.1.21, 3.6.1.9 | - | -
3'-Phospho-5'-adenylyl sulfate 3'-phosphohydrolase | H2O + 3'-Phosphoadenylyl sulfate => Adenosine 5'-phosphosulfate + Phosphate | cytosol | 3.1.3.7 | k141_694_174 | -
Adenylate kinase | CMP + CTP <=> 2 CDP | cytosol | - | k141_852_152 | -
Adenylate kinase | CTP + DCMP <=> CDP + DCDP | cytosol | - | k141_852_152 | -
Nucleoside-diphosphatase (dUDP) | DUDP + H2O => DUMP + H+ + Phosphate | cytosol | 3.6.1.23 | k141_243_7 | -
Nucleoside-diphosphate kinase (ATP dIDP) | ATP + DIDP; 2'-deoxyinosine-5'-diphosphate(3-) <=> ADP + DITP(4-) | cytosol | 2.7.4.6 | k141_331_22 or k141_373_33 or k141_852_152 or (k141_331_22 and k141_373_33) | -
Sulfate adenylyltransferase | ATP + H+ + Sulfate => Adenosine 5'-phosphosulfate + Diphosphate | cytosol | 2.7.7.4 | k141_694_176 or (k141_694_177 and k141_694_178) | -

Genes: k141_535_20, k141_852_152, k141_694_174, k141_243_7, k141_331_22, k141_373_33, k141_694_176, k141_694_177, k141_694_178

Subsystem: Nucleotides